SRR9275310.asm1 (Gibbons-Lab/2021_microbiome_course_data): Sulfur metabolism
Organism: an organism or community that the file does not name
5 reactions and 3 genes.
The model file names no subsystems; reactions are grouped by the subsystem or pathway that their identifiers have in BiGG, VMH, KEGG or MetaCyc, so a group may be only a fragment of its pathway.

1. Adenosine 5'-phosphosulfate reductase; (APSR), EC 1.8.4.10
   Adenosine 5'-phosphosulfate + Reduced thioredoxin -> AMP + 2 H+ + Sulfite + Oxidized thioredoxin  (cytosol)
   Genes: k141_1745_118 or k141_1866_2

2. FMNH2 dependent monooxygenase (FDMOtau)
   Reduced FMN + O2 + Taurine -> Aminoacetaldehyde + FMN C17H19N4O9P + H2O + H+ + Sulfite  (cytosol)

3. Aminoacetaldehyde oxidation (ALDD31)
   Aminoacetaldehyde + H2O + NAD+ <-> Glycine + 2 H+ + NADH  (cytosol)

4. Metanesulfonate reductase  NADPH2 (MSULR), EC 1.8.2.2
   Methanethiol + 3 H2O + 3 NADP+ <-> 4 H+ + Methanesulfonate + 3 NADPH  (cytosol)

5. Sulfite reductase (menaquinol) periplasmic (SULR2pp)
   2 H+ [periplasm] + 3 Menaquinol 8 [cytosol] + Sulfite [periplasm] -> 3 H2O [periplasm] + Hydrogen sulfide [periplasm] + 3 Menaquinone 8 [cytosol]
   Genes: k141_1103_156

Genes: k141_1745_118, k141_1866_2, k141_1103_156